One subsystem of Path2Models BMID000000140250, a genome-scale metabolic model of Bacillus anthracis str. Sterne: 22 reactions and 14 genes.
The model assigns no subsystems; reactions are grouped by the KEGG pathway of their KEGG reaction, so a group may be only a fragment of its pathway. Arrows are two-way because the pipeline did not curate directions.

1. 5,10-Methylenetetrahydrofolate:dUMP C-methyltransferase, EC 2.1.1.45
   (6R)-5,10-methylenetetrahydrofolate + dUMP ⇌ dTMP + dihydrofolate(2-)  (intracellular)
   Genes: BAS2082
   KEGG R02101

2. 5,6,7,8-tetrahydrofolate:NAD+ oxidoreductase, EC 1.5.1.3
   H(+) + NADH(2-) + dihydrofolate(2-) ⇌ (6S)-5,6,7,8-tetrahydrofolate + NAD(+)  (intracellular)
   Genes: BAS2083
   KEGG R00936

3. dihydrofolate:NAD+ oxidoreductase, EC 1.5.1.3
   H(+) + NADH(2-) + folate ⇌ dihydrofolate(2-) + NAD(+)  (intracellular)
   Genes: BAS2083
   KEGG R02235

4. 5,6,7,8-tetrahydrofolate:NADP+ oxidoreductase, EC 1.5.1.3
   H(+) + dihydrofolate(2-) + NADPH ⇌ NADP(+) + (6S)-5,6,7,8-tetrahydrofolate  (intracellular)
   Genes: BAS2083
   KEGG R00939

5. dihydrofolate:NADP+ oxidoreductase, EC 1.5.1.3
   H(+) + NADPH + folate ⇌ dihydrofolate(2-) + NADP(+)  (intracellular)
   Genes: BAS2083
   KEGG R02236

6. 5,10-methylenetetrahydrofolate:NADP+ oxidoreductase, EC 1.5.1.5
   (6R)-5,10-methylenetetrahydrofolate + NADP(+) ⇌ (6R)-5,10-methenyltetrahydrofolate + NADPH  (intracellular)
   Genes: BAS4085
   KEGG R01220

7. R04326, EC 2.1.2.2
   H2O + N(1)-(5-phospho-D-ribosyl)glycinamide(1-) + (6R)-5,10-methenyltetrahydrofolate ⇌ 2 H(+) + N(2)-formyl-N(1)-(5-phospho-D-ribosyl)glycinamide(2-) + (6S)-5,6,7,8-tetrahydrofolate  (intracellular)
   Genes: BAS0284
   KEGG R04326

8. 10-Formyltetrahydrofolate:5'-phosphoribosylglycinamide formyltransferase, EC 2.1.2.2
   H(+) + N(2)-formyl-N(1)-(5-phospho-D-ribosyl)glycinamide(2-) + (6S)-5,6,7,8-tetrahydrofolate ⇌ 10-formyltetrahydrofolate(2-) + N(1)-(5-phospho-D-ribosyl)glycinamide(1-)  (intracellular)
   Genes: BAS0284 or BAS0285 or BAS1959
   KEGG R04325

9. 10-Formyltetrahydrofolate:5'-phosphoribosyl-5-amino-4-imidazolecarboxamide formyltransferase, EC 2.1.2.3
   10-formyltetrahydrofolate(2-) + 5-amino-1-(5-phospho-D-ribosyl)imidazole-4-carboxamide(2-) ⇌ 5-formamido-1-(5-phospho-D-ribosyl)imidazole-4-carboxamide(2-) + (6S)-5,6,7,8-tetrahydrofolate  (intracellular)
   Genes: BAS0285 or BAS0284 or BAS1959
   KEGG R04560

10. 5,10-Methylenetetrahydrofolate:glycine hydroxymethyltransferase, EC 2.1.2.1
   (6R)-5,10-methylenetetrahydrofolate + H2O + glycine ⇌ L-serine + (6S)-5,6,7,8-tetrahydrofolate  (intracellular)
   Genes: BAS5165 or BAS4131
   KEGG R00945

11. S-aminomethyldihydrolipoylprotein:(6S)-tetrahydrofolate aminomethyltransferase (ammonia-forming), EC 2.1.2.10
   NH4(+) + dihydrolipoylprotein + (6R)-5,10-methylenetetrahydrofolate ⇌ (6S)-5,6,7,8-tetrahydrofolate + S(8)-aminomethyldihydrolipoylprotein  (intracellular)
   Genes: BAS4131 or BAS5165
   KEGG R04125

12. 5-Methyltetrahydrofolate:L-homocysteine S-methyltransferase, EC 2.1.1.13, 2.1.1.14
   L-methionine zwitterion + (6S)-5,6,7,8-tetrahydrofolate ⇌ homocysteine zwitterion + 5-methyltetrahydrofolate(2-)  (intracellular)
   Genes: BAS4156 or BAS4157 or BAS3912
   KEGG R00946

13. 10-Formyltetrahydrofolate:L-methionyl-tRNA N-formyltransferase, EC 2.1.2.9
   (6S)-5,6,7,8-tetrahydrofolate + N-formylmethionyl-tRNA(fMet) ⇌ 10-formyltetrahydrofolate(2-) + Met-tRNA(Met)  (intracellular)
   Genes: BAS3717
   KEGG R03940

14. 5,10-Methenyltetrahydrofolate 5-hydrolase (decyclizing), EC 3.5.4.9, 6.3.4.3
   H2O + (6R)-5,10-methenyltetrahydrofolate ⇌ H(+) + 10-formyltetrahydrofolate(2-)  (intracellular)
   Genes: BAS4085
   KEGG R01655

15. Formate:tetrahydrofolate ligase (ADP-forming), EC 3.5.4.9, 6.3.4.3
   ATP + formate + (6S)-5,6,7,8-tetrahydrofolate ⇌ 10-formyltetrahydrofolate(2-) + ADP + phosphate  (intracellular)
   Genes: BAS1959 or BAS0284 or BAS0285
   KEGG R00943

16. 5,6,7,8-tetrahydrofolate:NAD+ oxidoreductase, EC 1.5.1.3
   2 H(+) + 2 NADH(2-) + folate ⇌ (6S)-5,6,7,8-tetrahydrofolate + 2 NAD(+)  (intracellular)
   Genes: BAS2083
   KEGG R00937

17. 5,10-methylenetetrahydrofolate:NAD+ oxidoreductase, EC 1.5.1.15, 1.5.1.5
   (6R)-5,10-methylenetetrahydrofolate + NAD(+) ⇌ NADH(2-) + (6R)-5,10-methenyltetrahydrofolate  (intracellular)
   Genes: BAS4085
   KEGG R01218

18. 5-Formyltetrahydrofolate cyclo-ligase (ADP-forming), EC 6.3.3.2
   H(+) + ATP + 5-Formyltetrahydrofolate ⇌ H(+) + (6R)-5,10-methenyltetrahydrofolate + ADP + phosphate  (intracellular)
   Genes: BAS4167
   KEGG R02301

19. S-Aminomethyldihydrolipoylprotein:(6S)-tetrahydrofolate aminomethyltransferase (ammonia-forming), EC 2.1.2.10
   H2O + (6R)-5,10-methenyltetrahydrofolate ⇌ H(+) + 5-Formyltetrahydrofolate  (intracellular)
   Genes: BAS4131
   KEGG R02300

20. 5,6,7,8-tetrahydrofolate:NADP+ oxidoreductase, EC 1.5.1.3
   2 H(+) + 2 NADPH + folate ⇌ 2 NADP(+) + (6S)-5,6,7,8-tetrahydrofolate  (intracellular)
   Genes: BAS2083
   KEGG R00940

21. 5-Formiminotetrahydrofolate:L-glutamate N-formiminotransferase, EC 2.1.2.5, 4.3.1.4
   L-glutamate + 5-formimidoyltetrahydrofolate(2-) ⇌ N-formimidoyl-L-glutamate(1-) + (6S)-5,6,7,8-tetrahydrofolate  (intracellular)
   Genes: BAS3439
   KEGG R02287

22. 5,10-Methylenetetrahydrofolate:D-alanine 2-hydroxymethyltransferase, EC 2.1.2.7
   D-alanine zwitterion + (6R)-5,10-methylenetetrahydrofolate + H2O ⇌ 2-methylserine zwitterion + (6S)-5,6,7,8-tetrahydrofolate  (intracellular)
   Genes: BAS4131 or BAS5165
   KEGG R01225

Subsystem: One carbon pool by folate